One subsystem of AGORA2 Campylobacter coli 151 9, a genome-scale metabolic model of Campylobacter coli 151 9, version 2.01: 6 reactions and 9 genes.

reaction | equation | compartment | EC | gene rule | PMID
3, 4-Dihydroxyphenylethyleneglycol:NAD+ Oxidoreductase | 3,4-Dihydroxymandelaldehyde + H+ + NADH <=> 3,4-Dihydroxyphenylethyleneglycol + NAD+ | cytosol | 1.1.1.1 | CCO8_RS01395 or WP_002788731.1 | -
Arogenate dehydrogenase (NAD+) | L-Arogenate + NAD+ <=> CO2 + NADH + L-tyrosine | cytosol | 1.3.1.43 | 887285.3.1405_24.peg | -
2-iminoacetate synthase | S-Adenosyl-L-methionine + NADPH + L-tyrosine <=> 5-Deoxyadenosine + H+ + Iminoglycine + L-methionine + NADP+ + p-Cresol | cytosol | - | 887285.3.62.peg | -
Tyrosine Transaminase | 2-Oxoglutarate + L-tyrosine <=> 3-(4-hydroxyphenyl)pyruvate + L-glutamate | cytosol | 2.6.1.1, 2.6.1.5, 2.6.1.57, 2.6.1.9 | 887285.3.1005_21.peg or 887285.3.1041_21.peg or 887285.3.302_17_20.peg or 887285.3.302_17_20.peg | -
prephenate dehydrogenase | NAD+ + Prephenate => 3-(4-hydroxyphenyl)pyruvate + CO2 + NADH | cytosol | 1.3.1.12 | 887285.3.1405_24.peg | -
PrephenateNADP+ oxidoreductase(decarboxylating) | NADP+ + Prephenate => 3-(4-hydroxyphenyl)pyruvate + CO2 + NADPH | cytosol | 1.3.1.13 | CCO8_RS01705 or FOC43_RS06820 | -

Subsystem: Tyrosine metabolism